One subsystem of AOryzifermentans (Anna-cell/mimeco), a genome-scale metabolic model of an organism or community that the file does not name: 38 reactions and 7 genes.

- H+ + Pyruvate + TPP => CO2 + 2-Hydroxyethyl-ThPP in the cytosol. pyruvate:thiamin diphosphate acetaldehydetransferase (decarboxylating) (EC 4.1.1.1), encoded by ((WP_006117449.1 or WP_089178565.1) and (WP_035354178.1 or WP_063354007.1) and WP_089178949.1) or WP_006115789.1.
- TPP + Acetaldehyde <=> 2-Hydroxyethyl-ThPP in the cytosol. rxn00544 (EC 4.1.1.1), encoded by WP_006115789.1.
- H+ + Pyruvate => CO2 + Acetaldehyde in the cytosol. pyruvate carboxy-lyase (acetaldehyde-forming) (EC 4.1.1.1), encoded by WP_006115789.1.
- ATP + CoA + Butyrate => PPi + H+ + AMP + Butyryl-CoA in the cytosol. Butanoate:CoA ligase (AMP-forming) (EC 6.2.1.3), no gene assigned.
- ATP + CoA + Palmitate => PPi + H+ + AMP + Palmitoyl-CoA in the cytosol. Palmitate:CoA ligase (AMP-forming) (EC 6.2.1.3), no gene assigned.
- ATP + CoA + fa1 => PPi + AMP + fa1coa in the cytosol. FACOAL140(ISO) (EC 6.2.1.3), no gene assigned.
- ATP + CoA + fa4 => PPi + AMP + fa4coa in the cytosol. FACOAL150(anteiso) (EC 6.2.1.3), no gene assigned.
- ATP + CoA + fa3 => PPi + AMP + fa3coa in the cytosol. FACOAL150(ISO) (EC 6.2.1.3), no gene assigned.
- ATP + CoA + fa6 => PPi + AMP + fa6coa in the cytosol. FACOAL160(ISO) (EC 6.2.1.3), no gene assigned.
- ATP + CoA + fa12 => PPi + AMP + fa12coa in the cytosol. FACOAL170(anteiso) (EC 6.2.1.3), no gene assigned.
- ATP + CoA + fa11 => PPi + AMP + fa11coa in the cytosol. FACOAL170(ISO) (EC 6.2.1.3), no gene assigned.
- ATP + CoA + Myristic acid => PPi + H+ + AMP + Myristoyl-CoA in the cytosol. acyl-coenzyme A ligase (EC 6.2.1.3), no gene assigned.
- ATP [cytosol] + CoA [cytosol] + H+ [extracellular space] + Decanoate [extracellular space] => PPi [cytosol] + 2 H+ [cytosol] + AMP [cytosol] + Decanoyl-CoA [cytosol]. fatty-acid-CoA ligase (decanoate transport via vectoral Co-A coupling) (EC 6.2.1.3), no gene assigned.
- ATP [cytosol] + CoA [cytosol] + H+ [extracellular space] + ddca [extracellular space] => PPi [cytosol] + 2 H+ [cytosol] + AMP [cytosol] + Lauroyl-CoA [cytosol]. fatty-acid-CoA ligase (dodecanoate transport via vectoral Co-A coupling) (EC 6.2.1.3), no gene assigned.
- ATP [cytosol] + CoA [cytosol] + H+ [extracellular space] + Myristic acid [extracellular space] => PPi [cytosol] + 2 H+ [cytosol] + AMP [cytosol] + Myristoyl-CoA [cytosol]. fatty-acid-CoA ligase (tetradecanoate transport via vectoral Co-A coupling) (EC 6.2.1.3), no gene assigned.
- ATP [cytosol] + CoA [cytosol] + H+ [extracellular space] + tetradecenoate [extracellular space] => PPi [cytosol] + H+ [cytosol] + AMP [cytosol] + Tetradecenoyl-CoA [cytosol]. fatty-acid-CoA ligase (tetradecenoate transport via vectoral Co-A coupling) (EC 6.2.1.3), no gene assigned.
- ATP [cytosol] + CoA [cytosol] + H+ [extracellular space] + Palmitate [extracellular space] => PPi [cytosol] + 2 H+ [cytosol] + AMP [cytosol] + Palmitoyl-CoA [cytosol]. fatty-acid-CoA ligase (hexadecanoate transport via vectoral Co-A coupling) (EC 6.2.1.3), no gene assigned.
- ATP [cytosol] + CoA [cytosol] + H+ [extracellular space] + hexadecenoate [extracellular space] => PPi [cytosol] + H+ [cytosol] + AMP [cytosol] + Hexadecenoyl-CoA [cytosol]. fatty-acid-CoA ligase (hexadecenoate transport via vectoral Co-A coupling) (EC 6.2.1.3), no gene assigned.
- ATP [cytosol] + CoA [cytosol] + H+ [extracellular space] + ocdca [extracellular space] => PPi [cytosol] + 2 H+ [cytosol] + AMP [cytosol] + strcoa [cytosol]. fatty-acid-CoA ligase (octadecanoate transport via vectoral Co-A coupling) (EC 6.2.1.3), no gene assigned.
- ATP [cytosol] + CoA [cytosol] + H+ [extracellular space] + octadecenoate [extracellular space] => PPi [cytosol] + H+ [cytosol] + AMP [cytosol] + Octadecenoyl-CoA [cytosol]. fatty-acid-CoA ligase (octadecenoate transport via vectoral Co-A coupling) (EC 6.2.1.3), no gene assigned.
- ATP [cytosol] + CoA [cytosol] + H+ [extracellular space] + Hexanoate [extracellular space] => PPi [cytosol] + 2 H+ [cytosol] + AMP [cytosol] + Hexanoyl-CoA [cytosol]. fatty-acid-CoA ligase (hexanoate transport via vectoral Co-A coupling) (EC 6.2.1.3), no gene assigned.
- ATP [cytosol] + CoA [cytosol] + H+ [extracellular space] + octanoate [extracellular space] => PPi [cytosol] + 2 H+ [cytosol] + AMP [cytosol] + Octanoyl-CoA [cytosol]. fatty-acid-CoA ligase (octanoate transport via vectoral Co-A coupling) (EC 6.2.1.3), no gene assigned.
- ATP + CoA + octanoate => PPi + H+ + AMP + Octanoyl-CoA in the cytosol. octanoyl-CoA ligase (EC 6.2.1.3), no gene assigned.
- ATP + CoA + octadecynoate => PPi + AMP + Octadecynoyl-CoA in the cytosol. fatty-acid--CoA ligase (octadecynoate) (EC 6.2.1.3), no gene assigned.
- ATP + CoA + ocdca => PPi + H+ + AMP + strcoa in the cytosol. acyl-coenzyme A ligase (EC 6.2.1.3), no gene assigned.
- ATP + CoA + ddca => PPi + H+ + AMP + Lauroyl-CoA in the cytosol. acyl-coenzyme A ligase (EC 6.2.1.3), no gene assigned.
- ATP + CoA + Decanoate => PPi + H+ + AMP + Decanoyl-CoA in the cytosol. fatty-acid--CoA ligase (decanoate), peroxisomal (EC 6.2.1.3), no gene assigned.
- ATP + CoA + Fatty acid (Iso-C16:1) <=> PPi + H+ + AMP + Iso-C16:1 CoA in the cytosol. fatty-acid--CoA ligase (Iso-C16:1) (EC 6.2.1.3), no gene assigned.
- ATP + CoA + Fatty acid (Anteiso-C17:1) <=> PPi + H+ + AMP + Anteiso-C17:1 CoA in the cytosol. fatty-acid--CoA ligase (anteiso-C17:1) (EC 6.2.1.3), no gene assigned.
- ATP + CoA + Fatty acid (Iso-C17:1) <=> PPi + H+ + AMP + Iso-C17:1 CoA in the cytosol. fatty-acid--CoA ligase (Iso-C17:1) (EC 6.2.1.3), no gene assigned.
- ATP + CoA + fa1 => PPi + AMP + Iso-C14:0 CoA in the cytosol. fatty-acid--CoA ligase (Iso-C14:0) (EC 6.2.1.3), no gene assigned.
- ATP + CoA + fa4 => PPi + AMP + Anteiso-C15:0 CoA in the cytosol. fatty-acid--CoA ligase (anteiso-C15:0) (EC 6.2.1.3), no gene assigned.
- ATP + CoA + fa3 => PPi + AMP + Iso-C15:0 CoA in the cytosol. fatty-acid--CoA ligase (Iso-C15:0) (EC 6.2.1.3), no gene assigned.
- ATP + CoA + fa6 => PPi + AMP + Iso-C16:0 CoA in the cytosol. fatty-acid--CoA ligase (Iso-C16:0) (EC 6.2.1.3), no gene assigned.
- ATP + CoA + fa11 => PPi + AMP + Iso-C17:0 CoA in the cytosol. fatty-acid--CoA ligase (Iso-C17:0) (EC 6.2.1.3), no gene assigned.
- ATP + CoA + Oleate => PPi + H+ + AMP + cis-octadec-9-enoyl-coa in the cytosol. acyl coa transferase (c18:1(c9)) (EC 6.2.1.3), no gene assigned.
- H+ + 4MOP => CO2 + 3-Methylbutanal in the cytosol. 4-Methyl-2-oxopentanoate decarboxylase (EC 4.1.1.1), encoded by WP_006115789.1.
- Ethanol + Q => Acetaldehyde + QH2 in the cytosol. ethanol:quinone oxidoreductase (EC 1.1.5.5), encoded by WP_006116676.1.

Subsystem: long chain fatty acid ester synthesis (engineered)